Bacteroides sp. 3_2_5 (cgj-tang/MAMBO_MCMC_run): Exchange/demand reaction
Organism: Bacteroides sp.
16 reactions and 102 genes.
The model file names no subsystems; reactions are grouped by the subsystem or pathway that their identifiers have in BiGG, VMH, KEGG or MetaCyc, so a group may be only a fragment of its pathway.

- ATP + Water -> ADP + proton + hydrogenphosphate in the cytosol. DM atp(c), no gene assigned.
- -> DNA replication in the cytosol. DNA replication, encoded by (0000000.0.peg.1159 [g746] and 0000000.0.peg.1281 [g747] and 0000000.0.peg.143 [g748] and 0000000.0.peg.1718 [g749] and 0000000.0.peg.1951 [g750] and 0000000.0.peg.2550 [g751] and 0000000.0.peg.2556 [g752] and 0000000.0.peg.2565 [g753] and 0000000.0.peg.2692 [g754] and 0000000.0.peg.3156 [g755] and 0000000.0.peg.3380 [g756] and 0000000.0.peg.3539 [g757] and 0000000.0.peg.4295 [g758] and 0000000.0.peg.482 [g759] and 0000000.0.peg.755 [g760] and 0000000.0.peg.883 [g761]) or (0000000.0.peg.1159 [g746] and 0000000.0.peg.1281 [g747] and 0000000.0.peg.1718 [g749] and 0000000.0.peg.1951 [g750] and 0000000.0.peg.2550 [g751] and 0000000.0.peg.2556 [g752] and 0000000.0.peg.2565 [g753] and 0000000.0.peg.2692 [g754] and 0000000.0.peg.3156 [g755] and 0000000.0.peg.3380 [g756] and 0000000.0.peg.3539 [g757] and 0000000.0.peg.4253 [g762] and 0000000.0.peg.4295 [g758] and 0000000.0.peg.482 [g759] and 0000000.0.peg.755 [g760] and 0000000.0.peg.883 [g761]) or (0000000.0.peg.1159 [g746] and 0000000.0.peg.143 [g748] and 0000000.0.peg.1718 [g749] and 0000000.0.peg.1951 [g750] and 0000000.0.peg.2256 [g763] and 0000000.0.peg.2550 [g751] and 0000000.0.peg.2556 [g752] and 0000000.0.peg.2565 [g753] and 0000000.0.peg.2692 [g754] and 0000000.0.peg.3156 [g755] and 0000000.0.peg.3380 [g756] and 0000000.0.peg.3539 [g757] and 0000000.0.peg.4295 [g758] and 0000000.0.peg.482 [g759] and 0000000.0.peg.755 [g760] and 0000000.0.peg.883 [g761]) or (0000000.0.peg.1159 [g746] and 0000000.0.peg.143 [g748] and 0000000.0.peg.1718 [g749] and 0000000.0.peg.1951 [g750] and 0000000.0.peg.2550 [g751] and 0000000.0.peg.2556 [g752] and 0000000.0.peg.2565 [g753] and 0000000.0.peg.2692 [g754] and 0000000.0.peg.2743 [g764] and 0000000.0.peg.3156 [g755] and 0000000.0.peg.3380 [g756] and 0000000.0.peg.3539 [g757] and 0000000.0.peg.4295 [g758] and 0000000.0.peg.482 [g759] and 0000000.0.peg.755 [g760] and 0000000.0.peg.883 [g761]) or (0000000.0.peg.1159 [g746] and 0000000.0.peg.143 [g748] and 0000000.0.peg.1718 [g749] and 0000000.0.peg.1951 [g750] and 0000000.0.peg.2550 [g751] and 0000000.0.peg.2556 [g752] and 0000000.0.peg.2565 [g753] and 0000000.0.peg.2692 [g754] and 0000000.0.peg.3156 [g755] and 0000000.0.peg.3265 [g765] and 0000000.0.peg.3380 [g756] and 0000000.0.peg.3539 [g757] and 0000000.0.peg.4295 [g758] and 0000000.0.peg.482 [g759] and 0000000.0.peg.755 [g760] and 0000000.0.peg.883 [g761]) or (0000000.0.peg.1159 [g746] and 0000000.0.peg.143 [g748] and 0000000.0.peg.1718 [g749] and 0000000.0.peg.1951 [g750] and 0000000.0.peg.2550 [g751] and 0000000.0.peg.2556 [g752] and 0000000.0.peg.2565 [g753] and 0000000.0.peg.2692 [g754] and 0000000.0.peg.3156 [g755] and 0000000.0.peg.3380 [g756] and 0000000.0.peg.3539 [g757] and 0000000.0.peg.4285 [g766] and 0000000.0.peg.4295 [g758] and 0000000.0.peg.482 [g759] and 0000000.0.peg.755 [g760] and 0000000.0.peg.883 [g761]) or (0000000.0.peg.1159 [g746] and 0000000.0.peg.1718 [g749] and 0000000.0.peg.1951 [g750] and 0000000.0.peg.2256 [g763] and 0000000.0.peg.2550 [g751] and 0000000.0.peg.2556 [g752] and 0000000.0.peg.2565 [g753] and 0000000.0.peg.2692 [g754] and 0000000.0.peg.3156 [g755] and 0000000.0.peg.3380 [g756] and 0000000.0.peg.3539 [g757] and 0000000.0.peg.4253 [g762] and 0000000.0.peg.4295 [g758] and 0000000.0.peg.482 [g759] and 0000000.0.peg.755 [g760] and 0000000.0.peg.883 [g761]) or (0000000.0.peg.1159 [g746] and 0000000.0.peg.1718 [g749] and 0000000.0.peg.1951 [g750] and 0000000.0.peg.2550 [g751] and 0000000.0.peg.2556 [g752] and 0000000.0.peg.2565 [g753] and 0000000.0.peg.2692 [g754] and 0000000.0.peg.2743 [g764] and 0000000.0.peg.3156 [g755] and 0000000.0.peg.3380 [g756] and 0000000.0.peg.3539 [g757] and 0000000.0.peg.4253 [g762] and 0000000.0.peg.4295 [g758] and 0000000.0.peg.482 [g759] and 0000000.0.peg.755 [g760] and 0000000.0.peg.883 [g761]) or (0000000.0.peg.1159 [g746] and 0000000.0.peg.1718 [g749] and 0000000.0.peg.1951 [g750] and 0000000.0.peg.2550 [g751] and 0000000.0.peg.2556 [g752] and 0000000.0.peg.2565 [g753] and 0000000.0.peg.2692 [g754] and 0000000.0.peg.3156 [g755] and 0000000.0.peg.3265 [g765] and 0000000.0.peg.3380 [g756] and 0000000.0.peg.3539 [g757] and 0000000.0.peg.4253 [g762] and 0000000.0.peg.4295 [g758] and 0000000.0.peg.482 [g759] and 0000000.0.peg.755 [g760] and 0000000.0.peg.883 [g761]) or (0000000.0.peg.1159 [g746] and 0000000.0.peg.1718 [g749] and 0000000.0.peg.1951 [g750] and 0000000.0.peg.2550 [g751] and 0000000.0.peg.2556 [g752] and 0000000.0.peg.2565 [g753] and 0000000.0.peg.2692 [g754] and 0000000.0.peg.3156 [g755] and 0000000.0.peg.3380 [g756] and 0000000.0.peg.3539 [g757] and 0000000.0.peg.4253 [g762] and 0000000.0.peg.4285 [g766] and 0000000.0.peg.4295 [g758] and 0000000.0.peg.482 [g759] and 0000000.0.peg.755 [g760] and 0000000.0.peg.883 [g761]).
- -> Protein biosynthesis in the cytosol. Protein biosynthesis, encoded by 0000000.0.peg.1051 [g767] and 0000000.0.peg.1120 [g768] and 0000000.0.peg.1200 [g769] and 0000000.0.peg.1500 [g770] and 0000000.0.peg.1540 [g771] and 0000000.0.peg.1541 [g772] and 0000000.0.peg.1543 [g773] and 0000000.0.peg.1988 [g774] and 0000000.0.peg.2026 [g775] and 0000000.0.peg.2137 [g776] and 0000000.0.peg.22 [g777] and 0000000.0.peg.23 [g778] and 0000000.0.peg.2471 [g779] and 0000000.0.peg.25 [g780] and 0000000.0.peg.2533 [g781] and 0000000.0.peg.2582 [g782] and 0000000.0.peg.2583 [g783] and 0000000.0.peg.2588 [g784] and 0000000.0.peg.2723 [g785] and 0000000.0.peg.3093 [g786] and 0000000.0.peg.3170 [g787] and 0000000.0.peg.3171 [g788] and 0000000.0.peg.3172 [g789] and 0000000.0.peg.3219 [g790] and 0000000.0.peg.3306 [g791] and 0000000.0.peg.3341 [g792] and 0000000.0.peg.3378 [g793] and 0000000.0.peg.3548 [g360] and 0000000.0.peg.3553 [g794] and 0000000.0.peg.3560 [g795] and 0000000.0.peg.3561 [g796] and 0000000.0.peg.3562 [g797] and 0000000.0.peg.3571 [g798] and 0000000.0.peg.3572 [g799] and 0000000.0.peg.3574 [g800] and 0000000.0.peg.3575 [g801] and 0000000.0.peg.3576 [g802] and 0000000.0.peg.3577 [g803] and 0000000.0.peg.3578 [g804] and 0000000.0.peg.3579 [g805] and 0000000.0.peg.3580 [g806] and 0000000.0.peg.3581 [g807] and 0000000.0.peg.3582 [g808] and 0000000.0.peg.3583 [g809] and 0000000.0.peg.3584 [g810] and 0000000.0.peg.3585 [g811] and 0000000.0.peg.3586 [g812] and 0000000.0.peg.3587 [g813] and 0000000.0.peg.3588 [g814] and 0000000.0.peg.3589 [g815] and 0000000.0.peg.3590 [g816] and 0000000.0.peg.3591 [g817] and 0000000.0.peg.3592 [g818] and 0000000.0.peg.3593 [g819] and 0000000.0.peg.3594 [g820] and 0000000.0.peg.3598 [g821] and 0000000.0.peg.3599 [g822] and 0000000.0.peg.3600 [g823] and 0000000.0.peg.3601 [g824] and 0000000.0.peg.3603 [g825] and 0000000.0.peg.3899 [g826] and 0000000.0.peg.4078 [g827] and 0000000.0.peg.4079 [g828] and 0000000.0.peg.4080 [g829] and 0000000.0.peg.4082 [g830] and 0000000.0.peg.4103 [g831] and 0000000.0.peg.4160 [g832] and 0000000.0.peg.425 [g833] and 0000000.0.peg.608 [g834] and 0000000.0.peg.668 [g835] and 0000000.0.peg.882 [g836] and 0000000.0.peg.970 [g837].
- -> RNA transcription in the cytosol. RNA transcription, encoded by 0000000.0.peg.1054 [g845] and 0000000.0.peg.1613 [g846] and 0000000.0.peg.2555 [g847] and 0000000.0.peg.2924 [g848] and 0000000.0.peg.3563 [g849] and 0000000.0.peg.3564 [g850] and 0000000.0.peg.3602 [g851] and 0000000.0.peg.907 [g852] and 0000000.0.peg.951 [g853].
Boundary reactions, cytosol, leaves the system: 4-Hydroxy-benzyl alcohol; 5-deoxyribose; S-Adenosyl-4-methylthio-2-oxobutanoate; Biotin; 5-Deoxyadenosine; Protoheme.
Boundary reactions, extracellular, leaves the system: Arabinotriose; Isocaproate; Isovalerate, 3-Methylbutanoate; Lead.
Boundary reactions, cytosol, both ways: 5,6-Dimethylbenzimidazole; Sulfur.

Genes: 0000000.0.peg.1159, 0000000.0.peg.1281, 0000000.0.peg.143, 0000000.0.peg.1718, 0000000.0.peg.1951, 0000000.0.peg.2550, 0000000.0.peg.2556, 0000000.0.peg.2565, 0000000.0.peg.2692, 0000000.0.peg.3156, 0000000.0.peg.3380, 0000000.0.peg.3539, 0000000.0.peg.4295, 0000000.0.peg.482, 0000000.0.peg.755, 0000000.0.peg.883, 0000000.0.peg.4253, 0000000.0.peg.2256, 0000000.0.peg.2743, 0000000.0.peg.3265, 0000000.0.peg.4285, 0000000.0.peg.1051, 0000000.0.peg.1120, 0000000.0.peg.1200, 0000000.0.peg.1500, 0000000.0.peg.1540, 0000000.0.peg.1541, 0000000.0.peg.1543, 0000000.0.peg.1988, 0000000.0.peg.2026, 0000000.0.peg.2137, 0000000.0.peg.22, 0000000.0.peg.23, 0000000.0.peg.2471, 0000000.0.peg.25, 0000000.0.peg.2533, 0000000.0.peg.2582, 0000000.0.peg.2583, 0000000.0.peg.2588, 0000000.0.peg.2723, 0000000.0.peg.3093, 0000000.0.peg.3170, 0000000.0.peg.3171, 0000000.0.peg.3172, 0000000.0.peg.3219, 0000000.0.peg.3306, 0000000.0.peg.3341, 0000000.0.peg.3378, 0000000.0.peg.3548, 0000000.0.peg.3553, 0000000.0.peg.3560, 0000000.0.peg.3561, 0000000.0.peg.3562, 0000000.0.peg.3571, 0000000.0.peg.3572, 0000000.0.peg.3574, 0000000.0.peg.3575, 0000000.0.peg.3576, 0000000.0.peg.3577, 0000000.0.peg.3578, 0000000.0.peg.3579, 0000000.0.peg.3580, 0000000.0.peg.3581, 0000000.0.peg.3582, 0000000.0.peg.3583, 0000000.0.peg.3584, 0000000.0.peg.3585, 0000000.0.peg.3586, 0000000.0.peg.3587, 0000000.0.peg.3588, 0000000.0.peg.3589, 0000000.0.peg.3590, 0000000.0.peg.3591, 0000000.0.peg.3592, 0000000.0.peg.3593, 0000000.0.peg.3594, 0000000.0.peg.3598, 0000000.0.peg.3599, 0000000.0.peg.3600, 0000000.0.peg.3601, 0000000.0.peg.3603, 0000000.0.peg.3899, 0000000.0.peg.4078, 0000000.0.peg.4079, 0000000.0.peg.4080, 0000000.0.peg.4082, 0000000.0.peg.4103, 0000000.0.peg.4160, 0000000.0.peg.425, 0000000.0.peg.608, 0000000.0.peg.668, 0000000.0.peg.882, 0000000.0.peg.970, 0000000.0.peg.1054, 0000000.0.peg.1613, 0000000.0.peg.2555, 0000000.0.peg.2924, 0000000.0.peg.3563, 0000000.0.peg.3564, 0000000.0.peg.3602, 0000000.0.peg.907, 0000000.0.peg.951